One subsystem of NP_bin_49_pep (JianfengLiu1/Biohydrogen_GEMs_iMeta), a genome-scale metabolic model of an organism or community that the file does not name: 16 reactions and 4 genes.
The model file names no subsystems; reactions are grouped by the subsystem or pathway that their identifiers have in BiGG, VMH, KEGG or MetaCyc, so a group may be only a fragment of its pathway.

1. Acetaldehyde reversible transport
   Acetaldehyde [extracellular space] ⇌ Acetaldehyde [cytosol]
   Genes: none (spontaneous)

2. Transport of N-Acetyl-L-Glutamate, Diffusion
   N-Acetyl-L-glutamate [cytosol] ⇌ N-Acetyl-L-glutamate [extracellular space]

3. CO2 transporter via diffusion
   CO2 [extracellular space] ⇌ CO2 [cytosol]
   Genes: none (spontaneous)

4. Formate transport via diffusion
   Formate [cytosol] → Formate [extracellular space]

5. D-glucose transport in via proton symport
   D-Glucose [extracellular space] + H+ [extracellular space] → D-Glucose [cytosol] + H+ [cytosol]
   Genes: NP_bin_49_GM000659

6. Guanine transport
   Guanine [extracellular space] ⇌ Guanine [cytosol]

7. H2O transport via diffusion
   H2O [extracellular space] ⇌ H2O [cytosol]
   Genes: none (spontaneous)

8. HMR 9638
   4-Aminobutanal [cytosol] ⇌ 4-Aminobutanal [extracellular space]

9. Hypoxanthine transport
   Hypoxanthine [extracellular space] ⇌ Hypoxanthine [cytosol]

10. Potassium reversible transport  via proton symport
   H+ [extracellular space] + Potassium [extracellular space] → H+ [cytosol] + Potassium [cytosol]
   Genes: NP_bin_49_GM000548 or (NP_bin_49_GM000548 and NP_bin_49_GM000549)

11. LYStiDF
   L-Lysine [extracellular space] ⇌ L-Lysine [cytosol]

12. L lactate reversible transport via proton symport
   H+ [extracellular space] + L-Lactate [extracellular space] → H+ [cytosol] + L-Lactate [cytosol]
   Genes: NP_bin_49_GM000410

13. Nicotinic acid transport
   Nicotinate [extracellular space] ⇌ Nicotinate [cytosol]

14. Nicotinamide acid uptake
   Nicotinamide [extracellular space] ⇌ Nicotinamide [cytosol]

15. Thymine reversible transport via facilated diffusion
   Thymine [extracellular space] ⇌ Thymine [cytosol]

16. Uracil transport via facilated diffusion
   Uracil [extracellular space] ⇌ Uracil [cytosol]

Subsystem: Transport, extracellular